bin44.mdl (vicru93/Community-scale-metabolic-modelling-in-AD): Nicotinate and nicotinamide metabolism
Organism: an organism or community that the file does not name
6 reactions.
The model file names no subsystems; reactions are grouped by the subsystem or pathway that their identifiers have in BiGG, VMH, KEGG or MetaCyc, so a group may be only a fragment of its pathway.

1. NADP+ 2'-phosphohydrolase, EC 3.1.3.-, 3.1.3.2
   H2O + NADP → NAD + Phosphate  (cytosol)

2. Nicotinate D-ribonucleoside:orthophosphate ribosyltransferase, EC 2.4.2.1
   Niacin + H+ + Ribose 1-phosphate → Nicotinate D-ribonucleoside + Phosphate  (cytosol)

3. ATP:beta-D-ribosylnicotinate 5-phosphotransferase, EC 2.7.1.173, 2.7.1.22
   ATP + Nicotinate D-ribonucleoside → ADP + H+ + Nicotinate ribonucleotide  (cytosol)

4. nicotinamide-D-ribonucleotide:diphosphate phospho-alpha-D-ribosyltransferase, EC 2.4.2.12
   Nicotinamide ribonucleotide + PPi → Nicotinamide + PRPP  (cytosol)

5. N-Ribosylnicotinamide:orthophosphate ribosyltransferase, EC 2.4.2.1
   H+ + Nicotinamide + Ribose 1-phosphate → N-Ribosylnicotinamide + Phosphate  (cytosol)

6. ATP:N-ribosylnicotinamide 5'-phosphotransferase, EC 2.7.1.22
   ATP + N-Ribosylnicotinamide → ADP + H+ + Nicotinamide ribonucleotide  (cytosol)